Bacillus anthracis str. Ames SEED model (ModelSEED/ProjectNotebooks): Methionine Biosynthesis
Organism: Bacillus anthracis str. Ames
25 reactions and 21 genes.

1. 5-methyltetrahydrofolate:NAD+ oxidoreductase, EC 1.5.1.20
   NAD + 5-Methyltetrahydrofolate ⇌ NADH + H+ + 5-10-Methylenetetrahydrofolate  (cytosol)
   Genes: peg.4132

2. 5-methyltetrahydrofolate:NADP+ oxidoreductase, EC 1.5.1.20
   NADP + 5-Methyltetrahydrofolate ⇌ NADPH + H+ + 5-10-Methylenetetrahydrofolate  (cytosol)
   Genes: peg.4132

3. L-Homoserine:NADP+ oxidoreductase, EC 1.1.1.3
   NADP + L-Homoserine ⇌ NADPH + H+ + L-Aspartate4-semialdehyde  (cytosol)
   Genes: (peg.1802) or (peg.2398) or (peg.5230)

4. serine O-acetyltransferase, EC 2.3.1.30
   Acetyl-CoA + L-Serine → CoA + O-Acetyl-L-serine  (cytosol)
   Genes: peg.84

5. O3-Acetyl-L-serine acetate-lyase (adding hydrogen sulfide), EC 2.5.1.47
   H2S + O-Acetyl-L-serine → Acetate + H+ + L-Cysteine  (cytosol)
   Genes: (peg.1678) or (peg.64)

6. O-Acetyl-L-homoserine acetate-lyase (adding methanethiol), EC 2.5.1.49
   H2S2O3 + O-Acetyl-L-homoserine + trdrd ⇌ Acetate + Sulfite + Homocysteine + trdox  (cytosol)
   Genes: peg.5232

7. O-Acetyl-L-homoserine succinate-lyase (adding cysteine), EC 2.5.1.49
   L-Cysteine + O-Acetyl-L-homoserine ⇌ Acetate + H+ + Cystathionine  (cytosol)
   Genes: peg.4133

8. cysteine synthase (Thiosulfate), EC 4.2.99.8
   H2S2O3 + O-Acetyl-L-serine + trdrd ⇌ Acetate + Sulfite + L-Cysteine + trdox  (cytosol)
   Genes: (peg.1678) or (peg.64)

9. L-Cysteine L-homocysteine-lyase (deaminating), EC 4.4.1.1
   H2O + L-Cysteine → NH3 + Pyruvate + H2S  (cytosol)
   Genes: (peg.4134) or (peg.4247)

10. O-Acetyl-L-homoserine acetate-lyase (adding methanethiol), EC 2.5.1.49
   H2S + O-Acetyl-L-homoserine → Acetate + H+ + Homocysteine  (cytosol)
   Genes: peg.5232

11. 5-Methyltetrahydropteroyltri-L-glutamate:L-homocysteine, EC 2.1.1.14
   Homocysteine + 5-Methyltetrahydropteroyltri-L-glutamate ⇌ L-Methionine + Tetrahydropteroyltri-L-glutamate  (cytosol)
   Genes: peg.3881

12. ATP:L-methione S-adenosyltransferase, EC 2.5.1.6
   H2O + ATP + L-Methionine → Phosphate + PPi + S-Adenosyl-L-methionine  (cytosol)
   Genes: peg.4639

13. S-Adenosyl-L-methionine:DNA (cytosine-5-)-methyltransferase, EC 2.1.1.37
   S-Adenosyl-L-methionine + DNA cytosine → S-Adenosyl-homocysteine + H+ + DNA 5-methylcytosine  (cytosol)
   Genes: peg.4250

14. S-Adenosyl-L-homocysteine homocysteinylribohydrolase, EC 3.2.2.9
   H2O + S-Adenosyl-homocysteine ⇌ Adenine + S-Ribosylhomocysteine  (cytosol)
   Genes: peg.4249

15. S-(5-deoxy-D-ribos-5-yl)-L-homocysteine homocysteine-lyase, EC 4.4.1.21
   S-Ribosylhomocysteine ⇌ Homocysteine + 4-5-dihydroxy-2-3-pentanedione  (cytosol)
   Genes: peg.4666

16. L-Serine hydro-lyase (adding homocysteine), EC 4.2.1.22
   L-Serine + Homocysteine ⇌ H2O + Cystathionine  (cytosol)
   Genes: peg.4248

17. L-Cystathionine Lysteine-lyase (deaminating), EC 4.4.1.1
   H2O + Cystathionine → NH3 + L-Cysteine + 2-Oxobutyrate  (cytosol)
   Genes: peg.4247

18. O-Succinyl-L-homoserine succinate-lyase (adding cysteine), EC 2.5.1.48
   Succinate + H+ + Cystathionine ⇌ L-Cysteine + O-Succinyl-L-homoserine  (cytosol)
   Genes: peg.4133

19. O-Succinyl-L-homoserine succinate-lyase (adding cysteine), EC 2.5.1.48
   H2O + O-Succinyl-L-homoserine → NH3 + Succinate + H+ + 2-Oxobutyrate  (cytosol)
   Genes: peg.4133

20. O-Succinyl-L-homoserine succinate-lyase (adding cysteine), EC 2.5.1.48
   H2S + O-Succinyl-L-homoserine ⇌ Succinate + H+ + Homocysteine  (cytosol)
   Genes: peg.5232

21. 5-Methyltetrahydrofolate:L-homocysteine S-methyltransferase, EC 2.1.1.13
   Homocysteine + 5-Methyltetrahydrofolate ⇌ L-Methionine + Tetrahydrofolate  (cytosol)
   Genes: peg.4131

22. Cystathionine L-homocysteine-lyase (deaminating), EC 4.4.1.8
   H2O + Cystathionine → NH3 + Pyruvate + Homocysteine  (cytosol)
   Genes: peg.4134

23. ATP:L-homoserine O-phosphotransferase, EC 2.7.1.39
   ATP + L-Homoserine ⇌ ADP + O-Phospho-L-homoserine  (cytosol)
   Genes: peg.1804

24. Acetyl-CoA:L-homoserine O-acetyltransferase, EC 2.3.1.31
   Acetyl-CoA + L-Homoserine → CoA + O-Acetyl-L-homoserine  (cytosol)
   Genes: peg.4605

25. Succinyl-CoA:L-homoserine O-succinyltransferase, EC 2.3.1.46
   Succinyl-CoA + L-Homoserine → CoA + O-Succinyl-L-homoserine  (cytosol)
   Genes: peg.5231